One subsystem of Eubacterium rectale ERR1022318 (petemeng/metagenomics-best-practices), a genome-scale metabolic model of an organism or community that the file does not name: 8 reactions and 3 genes.
The model file names no subsystems; reactions are grouped by the subsystem or pathway that their identifiers have in BiGG, VMH, KEGG or MetaCyc, so a group may be only a fragment of its pathway.

reaction | equation | compartment | EC | gene rule | PMID
Alpha-Amylase, Extracellular (Strch1 -> Strch2) | 8 H2O + starch, structure 1 (1,6-{7[1,4-Glc], 4[1,4-Glc]}) -> 8 D-glucose + starch, structure 2 (1,6-{2[1,4-Glc], [1,4-Glc]}) | extracellular space | - | - | -
Oligo-1, 6-Glucosidase (Strch2 ->Strch3), Extracellular | H2O + starch, structure 2 (1,6-{2[1,4-Glc], [1,4-Glc]}) -> D-glucose + Maltose | extracellular space | - | - | -
Amylopectin hydrolysis | Amylopectin, 900 repeat units + 299 H2O -> 300 maltotriose | extracellular space | - | - | -
1,4-beta-D-Glucan glucohydrolase | cellobiose + H2O -> 2 D-glucose | cytosol | 3.2.1.21 | ERR1022318.contigs.RAST.CDS.2479 | -
beta-glucosidase (methyl-alpha-D-glucoside) | H2O + alpha-Methyl-D-glucoside <-> D-glucose + methanol | cytosol | 3.2.1.21 | ERR1022318.contigs.RAST.CDS.2479 | -
beta-glucosidase | H2O + beta-Methylglucoside <-> D-glucose + methanol | cytosol | 3.2.1.21 | ERR1022318.contigs.RAST.CDS.2479 | -
Alpha-Glucosidase | H2O + Maltose -> 2 D-glucose | cytosol | 3.2.1.20 | ERR1022318.contigs.RAST.CDS.2077 or ERR1022318.contigs.RAST.CDS.2075 | -
maltose-6-phosphate hydrolase | H2O + Maltose 6-phosphate -> D-Glucose 6-phosphate + D-glucose | cytosol | 3.2.1.122 | - | -

Genes: ERR1022318.contigs.RAST.CDS.2479, ERR1022318.contigs.RAST.CDS.2077, ERR1022318.contigs.RAST.CDS.2075

Subsystem: Starch and sucrose metabolism